One subsystem of 999420.3 (emmamglass/ProbioticsAndWomensHealth), a genome-scale metabolic model of Parabacteroides merdae CL03T12C32: 5 reactions and 4 genes.
The model file names no subsystems; reactions are grouped by the subsystem or pathway that their identifiers have in BiGG, VMH, KEGG or MetaCyc, so a group may be only a fragment of its pathway.
Gene identifiers with a prefix, such as lagg:B0E33_10030, appear to be sequence matches in KEGG and can belong to other species.

1. Indole Acetamide Hydrolase, EC 3.5.1.4
   Indole-3-acetamide + H2O → Indoleacetate + NH3  (cytosol)
   Genes: lagg:B0E33_10030

2. 2-Aminomuconate Aminohydrolase, EC 3.5.99.5
   o-Aminomuconate + H2O → 4-Oxalocrotonate + NH3  (cytosol)
   Genes: sufl:FIL70_14010 or rgl:CS053_05990

3. Arylformamidase, EC 3.5.1.9
   N-Formylkynurenine + H2O ⇌ L-Kynurenine + Formate + H+  (cytosol)
   Genes: kgy:EHF36_12685

4. Aryl-formylamine amidohydrolase, EC 3.5.1.9
   5-Hydroxy-N-formylkynurenine + H2O ⇌ 5-Hydroxykynurenine + Formate + H+  (cytosol)
   Genes: kgy:EHF36_12685

5. N-Formylanthranilate amidohydrolase, EC 3.5.1.9
   Formylanthranilate + H2O ⇌ Formate + H+ + Anthranilate  (cytosol)
   Genes: kgy:EHF36_12685

Subsystem: Tryptophan metabolism